superpathway of chorismate metabolism in an organism or community that the file does not name
Subsystem of HOT1A3_2OrMore_nogap_model_SEED_model (wosnat/HOT1A3-model), a genome-scale metabolic model of an organism or community that the file does not name. It holds 4 reactions and 5 genes.
The model file names no subsystems; reactions are grouped by the subsystem or pathway that their identifiers have in BiGG, VMH, KEGG or MetaCyc, so a group may be only a fragment of its pathway.

1. GTP 7,8-8,9-dihydrolase (rxn00299_c0), EC 3.5.4.16
   H2O + GTP → Formate + H+ + 7,8-Dihydroneopterin 3'-triphosphate  (cytosol_0)
   Genes: ACZ81_RS18665 or ACZ81_RS18145

2. 2-Octaprenyl-6-methoxy-benzoquinol methylase (rxn09039_c0), EC 2.1.1.201
   S-Adenosyl-L-methionine + 2-Octaprenyl-6-methoxy-1,4-benzoquinol ⇌ S-Adenosyl-homocysteine + H+ + 2-Octaprenyl3-methyl-6-methoxy- 1,4-benzoquinol  (cytosol_0)
   Genes: ACZ81_RS17515

3. S-adenosylmethione:2-demthylmenaquinole methyltransferase (menaquinone 8) (rxn08130_c0), EC 2.1.1.163
   S-Adenosyl-L-methionine + 2-Demethylmenaquinol 8 ⇌ S-Adenosyl-homocysteine + H+ + Menaquinol 8  (cytosol_0)
   Genes: ACZ81_RS17515

4. 5 demethylubiquinone 8 methyltransferase (rxn40674_c0), EC 2.1.1.64
   S-Adenosyl-homocysteine + H+ + Ubiquinol-8 → S-Adenosyl-L-methionine + 2-Octaprenyl-3-methyl-5-hydroxy-6-methoxy-1,4-benzoquinone  (cytosol_0)
   Genes: ACZ81_RS10695 or ACZ81_RS18250

Genes: ACZ81_RS18665, ACZ81_RS18145, ACZ81_RS17515, ACZ81_RS10695, ACZ81_RS18250